Limosilactobacillus_ingluviei_MAG_02_testmultiplegenomes (TheMEMOLab/SalmonMicrobialGenomeAtlas_SMGA): Phenylalanine metabolism
Organism: Limosilactobacillus ingluviei
12 reactions and 10 genes.

1. 3-deoxy-D-arabino-heptulosonate 7-phosphate synthetase, EC 2.5.1.54
   D-Erythrose 4-phosphate + Water + Phosphoenolpyruvate → 2-Dehydro-3-deoxy-D-arabino-heptonate 7-phosphate + hydrogenphosphate  (cytosol)
   Genes: Limosilactobacillus_ingluviei_MAG_02__testmultiplegenomes.RAST.CDS.835

2. 3-dehydroquinate synthase, EC 4.2.3.4
   2-Dehydro-3-deoxy-D-arabino-heptonate 7-phosphate → 3-Dehydroquinate + hydrogenphosphate  (cytosol)
   Genes: Limosilactobacillus_ingluviei_MAG_02__testmultiplegenomes.RAST.CDS.836

3. 3-dehydroquinate dehydratase, irreversible, EC 4.2.1.10
   3-Dehydroquinate → 3-Dehydroshikimate + Water  (cytosol)
   Genes: Limosilactobacillus_ingluviei_MAG_02__testmultiplegenomes.RAST.CDS.58

4. shikimate dehydrogenase, EC 1.1.1.25, 1.1.1.282
   3-Dehydroshikimate + proton + Nicotinamide adenine dinucleotide phosphate - reduced ⇌ Nicotinamide adenine dinucleotide phosphate + Shikimate  (cytosol)
   Genes: Limosilactobacillus_ingluviei_MAG_02__testmultiplegenomes.RAST.CDS.59

5. shikimate:NAD+ 3-oxidoreductase
   Nicotinamide adenine dinucleotide + Shikimate ⇌ 3-Dehydroshikimate + proton + Nicotinamide adenine dinucleotide - reduced  (cytosol)
   Genes: Limosilactobacillus_ingluviei_MAG_02__testmultiplegenomes.RAST.CDS.59

6. shikimate kinase, EC 2.7.1.71
   ATP + Shikimate → ADP + proton + Shikimate 5-phosphate  (cytosol)
   Genes: Limosilactobacillus_ingluviei_MAG_02__testmultiplegenomes.RAST.CDS.849

7. 3-phosphoshikimate 1-carboxyvinyltransferase, EC 2.5.1.19
   Phosphoenolpyruvate + Shikimate 5-phosphate ⇌ 5-O-(1-Carboxyvinyl)-3-phosphoshikimate + hydrogenphosphate  (cytosol)
   Genes: Limosilactobacillus_ingluviei_MAG_02__testmultiplegenomes.RAST.CDS.851

8. chorismate synthase, EC 4.2.3.5
   5-O-(1-Carboxyvinyl)-3-phosphoshikimate → chorismate + hydrogenphosphate  (cytosol)
   Genes: Limosilactobacillus_ingluviei_MAG_02__testmultiplegenomes.RAST.CDS.56

9. chorismate mutase, EC 5.4.99.5
   chorismate → Prephenate  (cytosol)

10. L-quinate:NADP+ 3-oxidoreductase
   Nicotinamide adenine dinucleotide phosphate + Quinate ⇌ 3-Dehydroquinate + proton + Nicotinamide adenine dinucleotide phosphate - reduced  (cytosol)
   Genes: Limosilactobacillus_ingluviei_MAG_02__testmultiplegenomes.RAST.CDS.59

11. Quinate:NAD+ 5-oxidoreductase
   Nicotinamide adenine dinucleotide + Quinate ⇌ 3-Dehydroquinate + proton + Nicotinamide adenine dinucleotide - reduced  (cytosol)
   Genes: Limosilactobacillus_ingluviei_MAG_02__testmultiplegenomes.RAST.CDS.59

12. Phenylalanine Transaminase, EC 2.6.1.1, 2.6.1.5, 2.6.1.57
   2-Oxoglutarate + L-phenylalanine ⇌ L-glutamate + keto-phenylpyruvate  (cytosol)
   Genes: Limosilactobacillus_ingluviei_MAG_02__testmultiplegenomes.RAST.CDS.365 or (Limosilactobacillus_ingluviei_MAG_02__testmultiplegenomes.RAST.CDS.1225 or Limosilactobacillus_ingluviei_MAG_02__testmultiplegenomes.RAST.CDS.38)

Genes: Limosilactobacillus_ingluviei_MAG_02__testmultiplegenomes.RAST.CDS.56, Limosilactobacillus_ingluviei_MAG_02__testmultiplegenomes.RAST.CDS.835, Limosilactobacillus_ingluviei_MAG_02__testmultiplegenomes.RAST.CDS.836, Limosilactobacillus_ingluviei_MAG_02__testmultiplegenomes.RAST.CDS.58, Limosilactobacillus_ingluviei_MAG_02__testmultiplegenomes.RAST.CDS.365, Limosilactobacillus_ingluviei_MAG_02__testmultiplegenomes.RAST.CDS.1225, Limosilactobacillus_ingluviei_MAG_02__testmultiplegenomes.RAST.CDS.38, Limosilactobacillus_ingluviei_MAG_02__testmultiplegenomes.RAST.CDS.851, Limosilactobacillus_ingluviei_MAG_02__testmultiplegenomes.RAST.CDS.59, Limosilactobacillus_ingluviei_MAG_02__testmultiplegenomes.RAST.CDS.849